AGORA2 Staphylococcus aureus subsp aureus CIG1213: genome-scale metabolic model of Staphylococcus aureus subsp aureus CIG1213 (version 2.01)
AGORA2 reconstructs the metabolism of human-associated microbes: drafts from KBase/ModelSEED refined with the DEMETER pipeline (Heinken et al. 2023, PMID 36658342).

The model has 1389 reactions, 1160 metabolites and 829 genes. Metabolites by compartment: cytosol 999, extracellular space 161.

Subsystems (reactions, genes):
- Transport, extracellular: 185, 148
- Exchange/demand reaction: 178, 112
- Glycerophospholipid metabolism: 161, 23
- Fatty acid synthesis: 124, 11
- Cell wall biosynthesis: 74, 32
- Nucleotide interconversion: 67, 30
- Valine, leucine, and isoleucine metabolism: 33, 26
- Glycolysis/gluconeogenesis: 33, 33
- Ubiquinone and other terpenoid-quinone biosynthesis: 24, 12
- Arginine and proline metabolism: 24, 25
- Folate metabolism: 24, 18
- Pyrimidine synthesis: 23, 14
- Pyruvate metabolism: 22, 26
- Citric acid cycle: 21, 21
- Glycine, serine, alanine, and threonine metabolism: 21, 22
- Pentose phosphate pathway: 20, 20
- Methionine and cysteine metabolism: 19, 20
- Peptide metabolism: 18, 3
- Histidine metabolism: 17, 16
- Vitamin B2 metabolism: 14, 13
- Aminosugar metabolism: 13, 16
- Reactions with no subsystem: 13, 19
- Vitamin B12 metabolism: 11, 3
- CoA synthesis: 11, 10
- Purine synthesis: 11, 12
- Phenylalanine metabolism: 11, 12
- Purine catabolism: 10, 9
- Heme synthesis: 10, 10
- Pyrimidine catabolism: 10, 4
- NAD metabolism: 10, 8
- Tryptophan metabolism: 9, 14
- Fatty acid oxidation: 9, 8
- Thiamine metabolism: 9, 9
- Lysine metabolism: 8, 8
- Galactose metabolism: 8, 7
- Alanine and aspartate metabolism: 8, 9
- Glutamate metabolism: 7, 8
- Terpenoid backbone biosynthesis: 7, 5
- Glyoxylate and dicarboxylate metabolism: 7, 9
- Glutathione metabolism: 6, 4
- Urea cycle: 6, 7
- Cholesterol metabolism: 6, 5
- Fructose and mannose metabolism: 6, 6
- Propanoate metabolism: 5, 7
- Butanoate metabolism: 5, 5
- Squalene and cholesterol synthesis: 5, 5
- Starch and sucrose metabolism: 5, 3
- Unassigned: 5, 4
- Beta-alanine metabolism: 4, 3
- Drug metabolism: 4, 3
- Nucleotide salvage pathway: 4, 4
- Biotin metabolism: 4, 5
- Pentose and glucuronate interconversions: 3, 3
- Tetrahydrobiopterin metabolism: 3, 2
- Naphthalene degradation: 3, 1
- Inositol phosphate metabolism: 3, 1
- Tyrosine metabolism: 3, 5
- ROS detoxification: 3, 8
- Polycyclic aromatic hydrocarbon degradation: 2, 1
- Vitamin B6 metabolism: 2, 3
- Aminobenzoate degradation: 2, 2
- Methane metabolism: 2, 2
- Oxidative phosphorylation: 2, 5
- tRNA Charging: 2, 2
- Nitrogen metabolism: 2, 1
- Sulfur metabolism: 2, 4
- Benzoate degradation: 1, 1
- Miscellaneous: 1, 0
- Selenoamino acid metabolism: 1, 1
- Biosynthesis of siderophore group nonribosomal peptides: 1, 1
- Lipoate metabolism: 1, 2
- Others: 1, 1